Calvin-Benson-Bassham cycle in Ectocarpus
Subsystem of 16bestgem Ectocarpus sp7, a genome-scale metabolic model of Ectocarpus. It holds 12 reactions and 50 genes.

reaction | equation | compartment | EC | gene rule | PMID
1,6-Diphosphofructose aldolase | β-D-fructofuranose 1,6-bisphosphate ⇌ D-glyceraldehyde 3-phosphate + glycerone phosphate | cytosol | - | (Ec_24_003050_2 and Ec_24_003050_1) or (Ec_15_002130_1 and Ec_15_002130_2) or (Ec_10_000880_1) or (Ec_04_002810_1) or (Ec_01_008040_1) or (Ec_28_003140_1) or (Ec_26_000120_1 and Ec_26_000120_2) or (Ec_10_004980_1) or (Ec_14_001680_1) or (Ec_24_003050_1) or (Ec_15_002130_1) or (Ec_26_000120_1) or (Ec_15_002130_2) or (Ec_10_004980_1 and Ec_14_001680_1) or (Ec_24_000970_1) or (Ec_15_003030_1) | -
Sedoheptulose 1,7-bisphosphate D-glyceraldehyde-3-phosphate-lyase | D-sedoheptulose 1,7-bisphosphate ⇌ glycerone phosphate + D-erythrose 4-phosphate | cytosol | - | (Ec_10_000880_1) or (Ec_15_002130_1 and Ec_15_002130_2) or (Ec_28_003140_1) or (Ec_24_003050_2 and Ec_24_003050_1) or (Ec_10_004980_1) or (Ec_01_008040_1) or (Ec_14_001680_1) or (Ec_26_000120_1 and Ec_26_000120_2) or (Ec_04_002810_1) or (Ec_24_003050_1) or (Ec_15_002130_1) or (Ec_15_003030_1) or (Ec_15_002130_2) or (Ec_26_000120_1) or (Ec_10_004980_1 and Ec_14_001680_1) or (Ec_24_000970_1) | -
D-Glyceraldehyde-3-phosphate ketol-isomerase | D-glyceraldehyde 3-phosphate ⇌ glycerone phosphate | cytosol | - | (Ec_08_000500_1) or (Ec_24_000360_1) or (Ec_03_002790_1) or (Ec_08_002400_1) | -
D-Fructose 6-phosphate:D-glyceraldehyde-3-phosphate glycolaldehyde transferase | D-erythrose 4-phosphate + D-xylulose 5-phosphate ⇌ β-D-fructofuranose 6-phosphate + D-glyceraldehyde 3-phosphate | cytosol | - | (Ec_15_004230_1) or (Ec_15_004400_1) or (Ec_01_006320_1) or (Ec_20_002600_1) or (Ec_23_002710_1) | -
Sedoheptulose-7-phosphate:D-glyceraldehyde-3-phosphate | D-sedoheptulose 7-phosphate + D-glyceraldehyde 3-phosphate ⇌ D-ribose 5-phosphate + D-xylulose 5-phosphate | cytosol | - | (Ec_15_004230_1) or (Ec_01_006320_1) or (Ec_15_004400_1) or (Ec_20_002600_1) or (Ec_23_002710_1) | -
D-Ribose-5-phosphate ketol-isomerase | D-ribose 5-phosphate ⇌ D-ribulose 5-phosphate | cytosol | - | (Ec_06_003080_1) or (Ec_08_003540_1) or (Ec_12_002020_1) | -
ATP:D-ribulose-5-phosphate 1-phosphotransferase | D-ribulose 5-phosphate + ATP ⇌ H+ + D-ribulose-1,5-bisphosphate + ADP | cytosol | - | Ec_27_003910_1 | -
D-Ribulose 1,5-bisphosphate carboxy-lyase (dimerizing) | D-ribulose-1,5-bisphosphate + CO2 + H2O → 2 3-phospho-D-glycerate + 2 H+ | cytosol | - | (Ec_14_001980_1) or (Ec_06_009180_1) or (Ec_12_007560_1) | -
ATP:3-phospho-D-glycerate 1-phosphotransferase | 3-phospho-D-glycerate + ATP ⇌ 3-phospho-D-glyceroyl phosphate + ADP | cytosol | - | (Ec_01_001350_1) or (Ec_14_000760_1) or (Ec_08_002400_1) or (Ec_21_004220_1) or (Ec_09_003390_1) or (Ec_16_003950_1) or (Ec_01_008520_1) or (Ec_21_005710_1) or (Ec_01_001350_1 and Ec_21_005710_1) or (Ec_08_002400_1 and Ec_12_004530_1 and Ec_12_004550_1) | -
D-Ribulose-5-phosphate 3-epimerase | D-ribulose 5-phosphate ⇌ D-xylulose 5-phosphate | cytosol | - | (Ec_27_003930_1) or (Ec_07_002390_1) or (Ec_27_003930_1 and Ec_07_002390_1) or (Ec_06_008860_1) | -
fructose 1,6-bisphosphate 1-phosphatase | β-D-fructofuranose 1,6-bisphosphate + H2O → β-D-fructofuranose 6-phosphate + phosphate | cytosol | - | (Ec_17_003090_1) or (Ec_26_003040_1) or (Ec_12_004070_1) or (Ec_04_004710_1) or (Ec_21_001790_1) or (Ec_14_005760_1) or (Ec_22_000360_1) or (Ec_06_004200_1) or (Ec_04_004710_1 and Ec_12_004070_1) | -
Sedoheptulose 1,7-bisphosphate 1-phosphohydrolase | H2O + D-sedoheptulose 1,7-bisphosphate → D-sedoheptulose 7-phosphate + phosphate | cytosol | - | (Ec_22_000360_1) or (Ec_21_001790_1) or (Ec_21_001790_1 and Ec_22_000360_1) | -